One subsystem of Carnobacterium_maltaromaticum_S41_bc36__testmultiplegenomes.RAST.fbamodel (TheMEMOLab/SalmonMicrobialGenomeAtlas_SMGA), a genome-scale metabolic model of Carnobacterium maltaromaticum: 15 reactions and 64 genes.
The model file names no subsystems; reactions are grouped by the subsystem or pathway that their identifiers have in BiGG, VMH, KEGG or MetaCyc, so a group may be only a fragment of its pathway.

1. D-Glyceraldehyde-3-phosphate:NAD+ oxidoreductase(phosphorylating), EC 1.2.1.12, 1.2.1.59
   NAD + Phosphate + Glyceraldehyde3-phosphate <-> NADH + H+ + 1,3-Bisphospho-D-glycerate  (cytosol_0)
   Genes: Carnobacterium_maltaromaticum_S41_bc36__testmultiplegenomes.RAST.CDS.2898

2. ATP:3-phospho-D-glycerate 1-phosphotransferase, EC 2.7.2.3
   ATP + 3-Phosphoglycerate <-> ADP + 1,3-Bisphospho-D-glycerate  (cytosol_0)
   Genes: Carnobacterium_maltaromaticum_S41_bc36__testmultiplegenomes.RAST.CDS.2897 or Carnobacterium_maltaromaticum_S41_bc36__testmultiplegenomes.RAST.CDS.2896

3. (S)-Lactate:NAD+ oxidoreductase, EC 1.1.1.27
   NAD + L-Lactate <-> NADH + Pyruvate + H+  (cytosol_0)
   Genes: Carnobacterium_maltaromaticum_S41_bc36__testmultiplegenomes.RAST.CDS.734 or Carnobacterium_maltaromaticum_S41_bc36__testmultiplegenomes.RAST.CDS.1578 or Carnobacterium_maltaromaticum_S41_bc36__testmultiplegenomes.RAST.CDS.735 or Carnobacterium_maltaromaticum_S41_bc36__testmultiplegenomes.RAST.CDS.918 or Carnobacterium_maltaromaticum_S41_bc36__testmultiplegenomes.RAST.CDS.549 or Carnobacterium_maltaromaticum_S41_bc36__testmultiplegenomes.RAST.CDS.1579

4. pyruvate thiamin diphosphate acetaldehydetransferase decarboxylating, EC 1.2.4.1, 2.2.1.6, 4.1.1.1
   Pyruvate + TPP + H+ -> CO2 + 2-Hydroxyethyl-ThPP  (cytosol_0)
   Genes: (Carnobacterium_maltaromaticum_S41_bc36__testmultiplegenomes.RAST.CDS.1392 or Carnobacterium_maltaromaticum_S41_bc36__testmultiplegenomes.RAST.CDS.1393) or ((Carnobacterium_maltaromaticum_S41_bc36__testmultiplegenomes.RAST.CDS.4161 or Carnobacterium_maltaromaticum_S41_bc36__testmultiplegenomes.RAST.CDS.4162) and Carnobacterium_maltaromaticum_S41_bc36__testmultiplegenomes.RAST.CDS.4160) or Carnobacterium_maltaromaticum_S41_bc36__testmultiplegenomes.RAST.CDS.580 or ((Carnobacterium_maltaromaticum_S41_bc36__testmultiplegenomes.RAST.CDS.1571 or Carnobacterium_maltaromaticum_S41_bc36__testmultiplegenomes.RAST.CDS.1570) and Carnobacterium_maltaromaticum_S41_bc36__testmultiplegenomes.RAST.CDS.1572)

5. 2-(alpha-Hydroxyethyl)thiamine diphosphate:lipoamide, EC 1.2.4.1
   Lipoamide + 2-Hydroxyethyl-ThPP -> TPP + S-Acetyldihydrolipoamide  (cytosol_0)
   Genes: (Carnobacterium_maltaromaticum_S41_bc36__testmultiplegenomes.RAST.CDS.1571 or Carnobacterium_maltaromaticum_S41_bc36__testmultiplegenomes.RAST.CDS.1570) and Carnobacterium_maltaromaticum_S41_bc36__testmultiplegenomes.RAST.CDS.1572

6. acetyl-CoA:enzyme N6-(dihydrolipoyl)lysine S-acetyltransferase, EC 2.3.1.12
   CoA + S-Acetyldihydrolipoamide -> Acetyl-CoA + Dihydrolipoamide  (cytosol_0)
   Genes: Carnobacterium_maltaromaticum_S41_bc36__testmultiplegenomes.RAST.CDS.1573 or Carnobacterium_maltaromaticum_S41_bc36__testmultiplegenomes.RAST.CDS.1575 or Carnobacterium_maltaromaticum_S41_bc36__testmultiplegenomes.RAST.CDS.1576 or Carnobacterium_maltaromaticum_S41_bc36__testmultiplegenomes.RAST.CDS.1574

7. rxn00544, EC 4.1.1.1
   2-Hydroxyethyl-ThPP -> TPP + Acetaldehyde  (cytosol_0)
   Genes: Carnobacterium_maltaromaticum_S41_bc36__testmultiplegenomes.RAST.CDS.580

8. Ethanol:NAD+ oxidoreductase, EC 1.1.1.1, 1.1.1.71
   NAD + Ethanol <-> NADH + H+ + Acetaldehyde  (cytosol_0)
   Genes: Carnobacterium_maltaromaticum_S41_bc36__testmultiplegenomes.RAST.CDS.512 or Carnobacterium_maltaromaticum_S41_bc36__testmultiplegenomes.RAST.CDS.2372 or Carnobacterium_maltaromaticum_S41_bc36__testmultiplegenomes.RAST.CDS.2371 or Carnobacterium_maltaromaticum_S41_bc36__testmultiplegenomes.RAST.CDS.1723 or Carnobacterium_maltaromaticum_S41_bc36__testmultiplegenomes.RAST.CDS.161 or Carnobacterium_maltaromaticum_S41_bc36__testmultiplegenomes.RAST.CDS.611

9. D glyceraldehyde 3 phosphate aldose ketose isomerase, EC 5.3.1.1
   Glyceraldehyde3-phosphate <-> Glycerone-phosphate  (cytosol_0)
   Genes: Carnobacterium_maltaromaticum_S41_bc36__testmultiplegenomes.RAST.CDS.2895 or Carnobacterium_maltaromaticum_S41_bc36__testmultiplegenomes.RAST.CDS.2894

10. 2-Phospho-D-glycerate 2,3-phosphomutase, EC 5.4.2.1, 5.4.2.11, 5.4.2.12
   2-Phospho-D-glycerate <-> 3-Phosphoglycerate  (cytosol_0)
   Genes: Carnobacterium_maltaromaticum_S41_bc36__testmultiplegenomes.RAST.CDS.3304 or Carnobacterium_maltaromaticum_S41_bc36__testmultiplegenomes.RAST.CDS.2893

11. 2 phospho D glycerate hydro lyase phosphoenolpyruvate forming, EC 4.2.1.11
   2-Phospho-D-glycerate <-> H2O + Phosphoenolpyruvate  (cytosol_0)
   Genes: Carnobacterium_maltaromaticum_S41_bc36__testmultiplegenomes.RAST.CDS.2892

12. ATP pyruvate 2 O phosphotransferase, EC 2.7.1.40
   ADP + Phosphoenolpyruvate + H+ -> ATP + Pyruvate  (cytosol_0)
   Genes: Carnobacterium_maltaromaticum_S41_bc36__testmultiplegenomes.RAST.CDS.1745 or Carnobacterium_maltaromaticum_S41_bc36__testmultiplegenomes.RAST.CDS.1746

13. Salicin 6-phosphate glucohydrolase, EC 3.2.1.86
   H2O + Salicin-6P -> beta-D-Glucose 6-phosphate + Saligenin  (cytosol_0)
   Genes: Carnobacterium_maltaromaticum_S41_bc36__testmultiplegenomes.RAST.CDS.732 or Carnobacterium_maltaromaticum_S41_bc36__testmultiplegenomes.RAST.CDS.858 or Carnobacterium_maltaromaticum_S41_bc36__testmultiplegenomes.RAST.CDS.649 or Carnobacterium_maltaromaticum_S41_bc36__testmultiplegenomes.RAST.CDS.733 or Carnobacterium_maltaromaticum_S41_bc36__testmultiplegenomes.RAST.CDS.3533 or Carnobacterium_maltaromaticum_S41_bc36__testmultiplegenomes.RAST.CDS.214 or Carnobacterium_maltaromaticum_S41_bc36__testmultiplegenomes.RAST.CDS.1087 or Carnobacterium_maltaromaticum_S41_bc36__testmultiplegenomes.RAST.CDS.2562 or Carnobacterium_maltaromaticum_S41_bc36__testmultiplegenomes.RAST.CDS.3402 or Carnobacterium_maltaromaticum_S41_bc36__testmultiplegenomes.RAST.CDS.1148 or Carnobacterium_maltaromaticum_S41_bc36__testmultiplegenomes.RAST.CDS.2733 or Carnobacterium_maltaromaticum_S41_bc36__testmultiplegenomes.RAST.CDS.3532 or Carnobacterium_maltaromaticum_S41_bc36__testmultiplegenomes.RAST.CDS.3738 or Carnobacterium_maltaromaticum_S41_bc36__testmultiplegenomes.RAST.CDS.4028 or Carnobacterium_maltaromaticum_S41_bc36__testmultiplegenomes.RAST.CDS.3737 or Carnobacterium_maltaromaticum_S41_bc36__testmultiplegenomes.RAST.CDS.3534 or Carnobacterium_maltaromaticum_S41_bc36__testmultiplegenomes.RAST.CDS.155 or Carnobacterium_maltaromaticum_S41_bc36__testmultiplegenomes.RAST.CDS.1032 or Carnobacterium_maltaromaticum_S41_bc36__testmultiplegenomes.RAST.CDS.3403 or Carnobacterium_maltaromaticum_S41_bc36__testmultiplegenomes.RAST.CDS.260 or Carnobacterium_maltaromaticum_S41_bc36__testmultiplegenomes.RAST.CDS.3273 or Carnobacterium_maltaromaticum_S41_bc36__testmultiplegenomes.RAST.CDS.261 or Carnobacterium_maltaromaticum_S41_bc36__testmultiplegenomes.RAST.CDS.143 or Carnobacterium_maltaromaticum_S41_bc36__testmultiplegenomes.RAST.CDS.3739 or Carnobacterium_maltaromaticum_S41_bc36__testmultiplegenomes.RAST.CDS.2563 or Carnobacterium_maltaromaticum_S41_bc36__testmultiplegenomes.RAST.CDS.3378

14. beta-D-Glucose 6-phosphate ketol-isomerase, EC 5.3.1.9
   beta-D-Glucose 6-phosphate <-> D-fructose-6-phosphate  (cytosol_0)
   Genes: Carnobacterium_maltaromaticum_S41_bc36__testmultiplegenomes.RAST.CDS.1209 or Carnobacterium_maltaromaticum_S41_bc36__testmultiplegenomes.RAST.CDS.1207 or Carnobacterium_maltaromaticum_S41_bc36__testmultiplegenomes.RAST.CDS.1208

15. Arbutin 6-phosphate glucohydrolase, EC 3.2.1.86
   H2O + Arbutin-6P -> Quinol + beta-D-Glucose 6-phosphate  (cytosol_0)
   Genes: Carnobacterium_maltaromaticum_S41_bc36__testmultiplegenomes.RAST.CDS.3402 or Carnobacterium_maltaromaticum_S41_bc36__testmultiplegenomes.RAST.CDS.1148 or Carnobacterium_maltaromaticum_S41_bc36__testmultiplegenomes.RAST.CDS.2733 or Carnobacterium_maltaromaticum_S41_bc36__testmultiplegenomes.RAST.CDS.2562 or Carnobacterium_maltaromaticum_S41_bc36__testmultiplegenomes.RAST.CDS.3533 or Carnobacterium_maltaromaticum_S41_bc36__testmultiplegenomes.RAST.CDS.733 or Carnobacterium_maltaromaticum_S41_bc36__testmultiplegenomes.RAST.CDS.214 or Carnobacterium_maltaromaticum_S41_bc36__testmultiplegenomes.RAST.CDS.1087 or Carnobacterium_maltaromaticum_S41_bc36__testmultiplegenomes.RAST.CDS.732 or Carnobacterium_maltaromaticum_S41_bc36__testmultiplegenomes.RAST.CDS.649 or Carnobacterium_maltaromaticum_S41_bc36__testmultiplegenomes.RAST.CDS.858 or Carnobacterium_maltaromaticum_S41_bc36__testmultiplegenomes.RAST.CDS.3739 or Carnobacterium_maltaromaticum_S41_bc36__testmultiplegenomes.RAST.CDS.3378 or Carnobacterium_maltaromaticum_S41_bc36__testmultiplegenomes.RAST.CDS.2563 or Carnobacterium_maltaromaticum_S41_bc36__testmultiplegenomes.RAST.CDS.260 or Carnobacterium_maltaromaticum_S41_bc36__testmultiplegenomes.RAST.CDS.3273 or Carnobacterium_maltaromaticum_S41_bc36__testmultiplegenomes.RAST.CDS.143 or Carnobacterium_maltaromaticum_S41_bc36__testmultiplegenomes.RAST.CDS.261 or Carnobacterium_maltaromaticum_S41_bc36__testmultiplegenomes.RAST.CDS.3534 or Carnobacterium_maltaromaticum_S41_bc36__testmultiplegenomes.RAST.CDS.4028 or Carnobacterium_maltaromaticum_S41_bc36__testmultiplegenomes.RAST.CDS.3737 or Carnobacterium_maltaromaticum_S41_bc36__testmultiplegenomes.RAST.CDS.3403 or Carnobacterium_maltaromaticum_S41_bc36__testmultiplegenomes.RAST.CDS.1032 or Carnobacterium_maltaromaticum_S41_bc36__testmultiplegenomes.RAST.CDS.155 or Carnobacterium_maltaromaticum_S41_bc36__testmultiplegenomes.RAST.CDS.3738 or Carnobacterium_maltaromaticum_S41_bc36__testmultiplegenomes.RAST.CDS.3532

Subsystem: Glycolysis / Gluconeogenesis